MetaCyc:zeaxanthin biosynthesis in an organism or community that the file does not name
Subsystem of Model Exported from COBRA Toolbox (emilpaulitz/PCM), a genome-scale metabolic model of an organism or community that the file does not name. It holds 4 reactions and 2 genes.

1. beta-carotene,reduced ferredoxin [iron-sulfur] cluster:oxygen 3-oxidoreductase (R07558_EXP_1), EC 1.14.15.24
   O2, oxygen + 2 H+, proton + 2 Reduced ferredoxin + beta-Carotene + 25.6938 prot_G01116 → H2O, water + 2 Oxidized ferredoxin + beta-Cryptoxanthin  (chloroplast)
   Genes: ATTaz_0_4G32780

2. beta-cryptoxanthin,reduced ferredoxin [iron-sulfur] cluster:oxygen 3-oxidoreductase (R07559_EXP_1), EC 1.14.15.24
   O2, oxygen + 2 H+, proton + 2 Reduced ferredoxin + beta-Cryptoxanthin + 23.1037 prot_G01116 → H2O, water + 2 Oxidized ferredoxin + Zeaxanthin  (chloroplast)
   Genes: ATTaz_0_4G32780

3. beta-cryptoxanthin,reduced ferredoxin [iron-sulfur] cluster:oxygen 3-oxidoreductase (R07559_EXP_2), EC 1.14.15.24
   O2, oxygen + 2 H+, proton + 2 Reduced ferredoxin + beta-Cryptoxanthin + 0.634635 prot_G01242 → H2O, water + 2 Oxidized ferredoxin + Zeaxanthin  (chloroplast)
   Genes: ATTaz_0_5G51270

4. beta-carotene,reduced ferredoxin [iron-sulfur] cluster:oxygen 3-oxidoreductase (R07558_EXP_2), EC 1.14.15.24
   O2, oxygen + 2 H+, proton + 2 Reduced ferredoxin + beta-Carotene + 0.981764 prot_G01242 → H2O, water + 2 Oxidized ferredoxin + beta-Cryptoxanthin  (chloroplast)
   Genes: ATTaz_0_5G51270